Selenoamino acid metabolism in an organism or community that the file does not name
Subsystem of SRR9220222.asm1 (Gibbons-Lab/2021_microbiome_course_data), a genome-scale metabolic model of an organism or community that the file does not name. It holds 4 reactions and 6 genes.
The model file names no subsystems; reactions are grouped by the subsystem or pathway that their identifiers have in BiGG, VMH, KEGG or MetaCyc, so a group may be only a fragment of its pathway.

1. Selenate adenylyltransferase (SELADT), EC 2.7.7.4
   ATP + H+ + Selenate -> Adenylylselenate + Diphosphate  (cytosol)
   Genes: k141_77_96 or (k141_77_97 and k141_77_98)
   MetaNetX MNXR104310

2. Adenylyl-selenate kinase (ADSELK), EC 2.7.1.25
   Adenylylselenate + ATP -> 3'-Phosphoadenylylselenate + ADP + H+  (cytosol)
   Genes: k141_77_96 or (k141_77_97 and k141_77_98)
   MetaNetX MNXR95491

3. O3-Acetyl-L-serine acetate-lyase (adding hydrogen sulfide), cytosol (ACSERL), EC 2.5.1.47
   O-Acetyl-L-serine + Selenide -> Acetate + Selenocysteine  (cytosol)
   Genes: k141_290_12 or k141_290_18
   KEGG R03601; MetaNetX MNXR95414

4. Selenocysteine lyase (nadph) (SELCYSLY3)
   NADPH + Selenocysteine -> L-Alanine + NADP+ + Selenide  (cytosol)
   Genes: k141_258_16
   MetaNetX MNXR104313

Genes: k141_290_12, k141_290_18, k141_77_96, k141_77_97, k141_77_98, k141_258_16